Phosphonate and phosphinate metabolism in Corynebacterium pseudotuberculosis PAT10
Subsystem of Path2Models BMID000000142157, a genome-scale metabolic model of Corynebacterium pseudotuberculosis PAT10. It holds 2 reactions and 2 genes.
The model assigns no subsystems; reactions are grouped by the KEGG pathway of their KEGG reaction, so a group may be only a fragment of its pathway. Arrows are two-way because the pipeline did not curate directions.

- H2O + hydrogen phosphonatoacetate(2-) <=> H(+) + acetate + phosphate in the intracellular. Phosphonoacetate phosphonohydrolase (EC 3.11.1.2), encoded by CpPAT10_0746. KEGG R00318.
- H(+) + CoA + N-acetyl demethylphosphinothricin <=> acetyl-CoA(4-) + demethyl-phosphinothricin in the intracellular. acetyl-CoA:demethylphosphinothricin N-acetyltransferase (EC 2.3.1.-), encoded by CpPAT10_0732. KEGG R08871.